Lactobacillus mucosae LM1 (Tjmoutinho/Lactobacillus), a genome-scale metabolic model of Limosilactobacillus mucosae LM1: subsystems with one or two reactions
The model file names no subsystems; reactions are grouped by the subsystem or pathway that their identifiers have in BiGG, VMH, KEGG or MetaCyc, so a group may be only a fragment of its pathway.

- S-Ribosylhomocysteine -> Homocysteine + 4-5-dihydroxy-2-3-pentanedione in the cytosol. S-ribosylhomocysteine lyase (EC 4.4.1.21), encoded by 1130798_._3_._peg_._1527.
Subsystem: S-adenosyl-L-methionine cycle I

- H2O + H+ + Guanosine <-> NH3 + Xanthosine in the cytosol. Guanosine aminohydrolase (EC 3.5.4.15), encoded by 1130798_._3_._peg_._648 or 1130798_._3_._peg_._649.
Subsystem: superpathway of purines degradation in plants

- Putrescine + Spermidine <-> 1,3-Propanediamine + Homospermidine in the cytosol. Spermidine:putrescine 4-aminobutyltransferase (propane-1,3-diamine-forming) (EC 2.5.1.44, 2.5.1.45), encoded by 1130798_._3_._peg_._995.
Subsystem: homospermidine biosynthesis

- H2O + PPi -> 2 Phosphate + H+ in the cytosol. diphosphate phosphohydrolase (EC 3.6.1.1), encoded by 1130798_._3_._peg_._58.
Subsystem: (aminomethyl)phosphonate degradation

- 2 Putrescine <-> NH3 + Homospermidine in the cytosol. Putrescine:putrescine 4-aminobutyltransferase (ammonia-forming) (EC 2.5.1.44), encoded by 1130798_._3_._peg_._995.
Subsystem: Tropane, piperidine and pyridine alkaloid biosynthesis

- CTP + Ciliatine <-> PPi + H+ + CMPciliatine in the cytosol. CTP:ethanolamine-phosphate cytidylyltransferase (EC 2.7.7.14), encoded by 1130798_._3_._peg_._928.
Subsystem: Phosphonate and phosphinate metabolism

- D-Mucic acid -> H2O + 5-Dehydro-4-deoxy-D-glucarate in the cytosol. galactarate hydro-lyase (5-dehydro-4-deoxy-D-glucarate-forming) (EC 4.2.1.42), encoded by 1130798_._3_._peg_._1438 or 1130798_._3_._peg_._1439 or 1130798_._3_._peg_._773.
Subsystem: Ascorbate and aldarate metabolism

- NAD + 2-Deoxy-D-gluconate <-> NADH + H+ + 3-Dehydro-2-deoxy-D-gluconate in the cytosol. 2-deoxy-D-gluconate 3-dehydrogenase (EC 1.1.1.125), encoded by 1130798_._3_._peg_._62.
Subsystem: 2-deoxy-D-glucose 6-phosphate degradation

- H2O + Inositol 1-phosphate -> Phosphate + L-Inositol in the cytosol. 1D-myo-Inositol 1-phosphate phosphohydrolase (EC 3.1.3.25), encoded by 1130798_._3_._peg_._610.
- H2O + Inositol 4-phosphate -> Phosphate + L-Inositol in the cytosol. 1D-myo-Inositol 4-phosphate phosphohydrolase (EC 3.1.3.25), encoded by 1130798_._3_._peg_._610.
Subsystem: Inositol phosphate metabolism

- NAD + CoA + Acetaldehyde <-> NADH + Acetyl-CoA + H+ in the cytosol. acetaldehyde:NAD+ oxidoreductase (CoA-acetylating) (EC 1.2.1.10), encoded by 1130798_._3_._peg_._1346.
- 2-Oxoglutarate + L-Phenylalanine <-> L-Glutamate + Phenylpyruvate in the cytosol. L-Phenylalanine:2-oxoglutarate aminotransferase (EC 2.6.1.1, 2.6.1.5, 2.6.1.57), encoded by 1130798_._3_._peg_._650.
Subsystem: Phenylalanine metabolism

- 2 Acetyl-CoA <-> CoA + Acetoacetyl-CoA in the cytosol. Acetyl-CoA:acetyl-CoA C-acetyltransferase (EC 2.3.1.9), encoded by 1130798_._3_._peg_._802 or 1130798_._3_._peg_._802.
- NAD + 1-Alcohol <-> NADH + H+ + RCHO in the cytosol. primary_alcohol:NAD+ oxidoreductase (EC 1.1.1.1, 1.1.1.71), encoded by 1130798_._3_._peg_._1346 or 1130798_._3_._peg_._1497 or 1130798_._3_._peg_._1552 or 1130798_._3_._peg_._1853.
Subsystem: Fatty Acid Degradation

- H2O + 2 H+ + Citrulline <-> CO2 + NH3 + Ornithine in the cytosol. L-Citrulline N5-carbamoyldihydrolase (EC 3.5.1.20), encoded by 1130798_._3_._peg_._254.
Subsystem: L-proline biosynthesis II (from arginine)

- 2 Sucrose <-> D-Glucose + 1F-beta-D-Fructosylsucrose in the cytosol. sucrose:sucrose 1'-beta-D-fructosyltransferase (EC 2.4.1.99), encoded by 1130798_._3_._peg_._1378 or 1130798_._3_._peg_._285.
Subsystem: fructan biosynthesis

- Glycerol [cytosol] <-> Glycerol [extracellular]. glycerol transport in/out via diffusion reversible, encoded by 1130798_._3_._peg_._1186.
Subsystem: glycerol degradation I

- ATP + Dephospho-CoA <-> Adenine + 2'-(5''-triphosphoribosyl)-3'-dephospho-CoA in the cytosol. ATP:3'-dephospho-CoA 5-triphosphoribosyltransferase (EC 2.4.2.52, 2.7.8.25), encoded by 1130798_._3_._peg_._1162.
Subsystem: citrate lyase activation

- L-Arginine + Glyceraldehyde3-phosphate <-> Phosphate + H+ + L-N2-(2-Carboxyethyl)arginine in the cytosol. rxn03762 (EC 2.5.1.66), encoded by 1130798_._3_._peg_._1148 or 1130798_._3_._peg_._291.
Subsystem: Clavulanic acid biosynthesis

- H2O + Acetyl-CoA + Acetoacetyl-CoA -> CoA + H+ + HMG-CoA in the cytosol. acetyl-CoA:acetoacetyl-CoA C-acetyltransferase (thioester-hydrolysing, carboxymethyl-forming) (EC 2.3.3.10, 4.1.3.5), encoded by 1130798_._3_._peg_._46.
Subsystem: Synthesis and degradation of ketone bodies

- D-Glucose [extracellular] + H+ [extracellular] <-> D-Glucose [cytosol] + H+ [cytosol]. D-glucose transport in via proton symport, encoded by 1130798_._3_._peg_._1618.
Subsystem: 1,3-propanediol biosynthesis (engineered)

- CMP + 2 H+ + Plasmenylethanolamine <-> CDPethanolamine + 1-Alkenyl-2-acylglycerol in the cytosol. rxn07261 (EC 2.7.8.1), encoded by 1130798_._3_._peg_._580.
- CDPethanolamine + 1-Alkyl-2-acylglycerol <-> CMP + 2 H+ + 1-Alkyl-2-acylglycerophosphoethanolamine in the cytosol. CDPethanolamine:1-alkyl-2-acylglycerol ethanolaminephosphotransferase (EC 2.7.8.1), encoded by 1130798_._3_._peg_._580.
Subsystem: Ether lipid metabolism

- ATP + Lipoate <-> PPi + Lipoyl-AMP in the cytosol. ATP:lipoate adenylyltransferase (EC 2.7.7.63), encoded by 1130798_._3_._peg_._693.
Subsystem: Lipoic acid metabolism

- UDP-galactose + Undecaprenylphosphate <-> UMP + alpha-D-Galactosyl-diphosphoundecaprenol in the cytosol. UDP galactose:undecaprenyl-phosphate galactose phosphotransferase (EC 2.7.8.6), encoded by 1130798_._3_._peg_._777.
Subsystem: succinoglycan biosynthesis

- 2-Oxo-6-aminocaproate -> H2O + H+ + delta1-Piperideine-2-carboxylate in the cytosol. 6-Amino-2-oxohexanoate cyclation, no gene assigned.
- H2O + NADP + Lysopine <-> NADPH + Pyruvate + L-Lysine + H+ in the cytosol. N2-(D-1-carboxylethyl)-L-lysine:NADP+ oxidoreductase (L-lysine-forming) (EC 1.5.1.16), encoded by 1130798_._3_._peg_._1046.
Subsystem: Lysine degradation

- NAD + trans-3-Chloro-2-propene-1-ol <-> NADH + H+ + 3-Chloroallyl aldehyde in the cytosol. trans-3-Chloro-2-propene-1-ol:NAD+ oxidoreductase (EC 1.1.1.1), encoded by 1130798_._3_._peg_._1346 or 1130798_._3_._peg_._1497 or 1130798_._3_._peg_._1552 or 1130798_._3_._peg_._1853.
- NAD + cis-3-Chloro-2-propene-1-ol <-> NADH + H+ + cis-3-Chloroallyl aldehyde in the cytosol. cis-3-Chloro-2-propene-1-ol:NAD+ oxidoreductase (EC 1.1.1.1), encoded by 1130798_._3_._peg_._1346 or 1130798_._3_._peg_._1497 or 1130798_._3_._peg_._1552 or 1130798_._3_._peg_._1853.
Subsystem: Chloroalkane and chloroalkene degradation

- S-Adenosyl-L-methionine + Apigenin <-> S-Adenosyl-homocysteine + H+ + Acacetin in the cytosol. S-Adenosyl-L-methionine:5,7,4'-trihydroxyflavone 4'-O-methyltransferase (EC 2.1.1.75), encoded by 1130798_._3_._peg_._224.
Subsystem: Flavone and flavonol biosynthesis

- Isopentenyldiphosphate + Farnesyldiphosphate -> PPi + H+ + trans,trans,cis-Geranylgeranyl diphosphate in the cytosol. Farnesyl diphosphate:Isopentenyl diphosphate farnesyl cistransferase (EC 2.5.1.-), encoded by 1130798_._3_._peg_._31.
Subsystem: rubber biosynthesis

- beta-Alanyl-CoA <-> NH3 + Acrylyl-CoA in the cytosol. beta-alanyl-CoA ammonia-lyase (acryloyl-CoA-forming) (EC 4.3.1.6), encoded by 1130798_._3_._peg_._1759.
Subsystem: beta-Alanine metabolism

- H2O + NADP + Nitrite <-> NADPH + H+ + Nitrate in the cytosol. nitrite:NADP+ oxidoreductase (EC 1.7.1.2, 1.7.1.3), encoded by 1130798_._3_._peg_._1770.
Subsystem: Nitrogen metabolism

- DMAPP + Leachianone G <-> PPi + H+ + Sophoraflavanone G in the cytosol. dimethylallyl-diphosphate:leachianone-G 2''-dimethylallyltransferase (EC 2.5.1.71), encoded by 1130798_._3_._peg_._843.
Subsystem: sophoraflavanone G biosynthesis

- NAD + (2-Naphthyl)methanol <-> NADH + H+ + 2-Naphthaldehyde in the cytosol. (2-naphthyl)methanol:NAD+ oxidoreductase (EC 1.1.1.1), encoded by 1130798_._3_._peg_._1346 or 1130798_._3_._peg_._1497 or 1130798_._3_._peg_._1552 or 1130798_._3_._peg_._1853.
- NAD + 1-Naphthalenemethanol <-> NADH + H+ + 1-Naphthaldehyde in the cytosol. 1-hydroxymethylnaphthalene:NAD+ oxidoreductase (EC 1.1.1.1), encoded by 1130798_._3_._peg_._1346 or 1130798_._3_._peg_._1497 or 1130798_._3_._peg_._1552 or 1130798_._3_._peg_._1853.
Subsystem: Naphthalene degradation

- NAD + 6-Phospho-D-gluconate <-> NADH + CO2 + D-Ribulose5-phosphate in the cytosol. rxn11040 (EC 1.1.1.343, 1.1.1.44), encoded by 1130798_._3_._peg_._1671.
Subsystem: heterolactic fermentation

- ADP [cytosol] + Phosphate [cytosol] + 4 H+ [extracellular] <-> H2O [cytosol] + ATP [cytosol] + 3 H+ [cytosol]. F(1)-ATPase (EC 3.6.3.14, 7.1.2.2), encoded by 1130798_._3_._peg_._1150 and 1130798_._3_._peg_._1151 and 1130798_._3_._peg_._1152 and 1130798_._3_._peg_._1153 and 1130798_._3_._peg_._1154.
Subsystem: ATP biosynthesis

- L-Alanine <-> D-Alanine in the cytosol. alanine racemase (EC 5.1.1.1), encoded by 1130798_._3_._peg_._300 or 1130798_._3_._peg_._1380.
- ATP + 2 D-Alanine -> ADP + Phosphate + H+ + Ala-Ala in the cytosol. D-AlanineD-Alanine ligase (ADP-forming) (EC 6.3.2.4), no gene assigned.
Subsystem: D-Alanine metabolism

- CTP + KDO -> PPi + H+ + CMP-KDO in the cytosol. CTP:3-deoxy-D-manno-octulosonate cytidylyltransferase (EC 2.7.7.38), encoded by 1130798_._3_._peg_._30.
Subsystem: Lipopolysaccharide biosynthesis

- D-Lactate + Ubiquinone-8 -> Pyruvate + Ubiquinol-8 in the cytosol. D-lactate dehydrogenase (EC 1.1.-.-, 1.1.2.4, 1.1.5.-), encoded by 1130798_._3_._peg_._37 or 1130798_._3_._peg_._39 or 1130798_._3_._peg_._727.
Subsystem: superpathway of methylglyoxal degradation

- NADH + H+ + Ubiquinone-8 -> NAD + Ubiquinol-8 in the cytosol. dihydronicotinamide adenine dinucleotide-coenzyme Q reductase (EC 1.6.5.2, 1.6.5.3, 1.6.5.9), encoded by 1130798_._3_._peg_._146.
Subsystem: aerobic respiration I (cytochrome c)

- H2O + 2'-Hydroxybiphenyl-2-sulfinate <-> Sulfite + 2-Biphenylol in the cytosol. 2'-hydroxybiphenyl-2-sulfinate sulfohydrolase (EC 3.13.1.3), encoded by 1130798_._3_._peg_._336.
Subsystem: dibenzothiophene desulfurization

- H2O + 3-Ketolactose <-> beta-D-Glucose + 3-Keto-beta-D-galactose in the cytosol. 3-Ketolactose galactohydrolase (EC 3.2.1.23), encoded by 1130798_._3_._peg_._1194 or 1130798_._3_._peg_._1245.
Subsystem: lactose degradation II

- Violaxanthin <-> Neoxanthin in the cytosol. violaxanthin-neoxanthin isomerase (epoxide-opening) (EC 5.3.99.9), encoded by 1130798_._3_._peg_._1371 or 1130798_._3_._peg_._247.
- 9'-cis-Neoxanthin <-> 9-cis-Violaxanthin in the cytosol. violaxanthin-neoxanthin isomerase (epoxide-opening) (EC 5.3.99.9), encoded by 1130798_._3_._peg_._1371 or 1130798_._3_._peg_._247.
Subsystem: Carotenoid biosynthesis

- (Z)-Phenylacetaldehyde oxime <-> H2O + Benzyl cyanide in the cytosol. (Z)-phenylacetaldehyde-oxime hydro-lyase (EC 4.99.1.7), encoded by 1130798_._3_._peg_._300.
Subsystem: Cyanoamino acid metabolism

- NADH + H+ + Chloral hydrate <-> H2O + NAD + Trichloroethanol in the cytosol. Trichloroethanol:NAD+ oxidoreductase (EC 1.1.1.1), encoded by 1130798_._3_._peg_._1346 or 1130798_._3_._peg_._1497 or 1130798_._3_._peg_._1552 or 1130798_._3_._peg_._1853.
Subsystem: Metabolism of xenobiotics by cytochrome P450

- CMP-N-acetylneuraminate + GM3 <-> CMP + H+ + GD3 in the cytosol. CMP-N-acetylneuraminate:alpha-N-acetylneuraminyl-2,3-beta-D-galactoside alpha-2,8-N-acetylneuraminyltransferase (EC 2.4.99.8), encoded by 1130798_._3_._peg_._465.
- H2O + GM1 <-> Galactose + GM2 in the cytosol. D-Galactosyl-N-acetyl-D-galactosaminyl-(N-acetylneuraminyl)-D- galactosyl-D-glucosylceramide galactohydrolase (EC 3.2.1.23), encoded by 1130798_._3_._peg_._1194 or 1130798_._3_._peg_._1245.
Subsystem: Glycosphingolipid biosynthesis - ganglio series

- H+ + 4-Carboxymuconolactone -> CO2 + 3-oxoadipate-enol-lactone in the cytosol. 4-Carboxymuconolactone carboxy-lyase (EC 4.1.1.44), encoded by 1130798_._3_._peg_._1848.
Subsystem: Benzoate degradation

- Homocysteine + S-Methyl-L-methionine <-> 2 L-Methionine + H+ in the cytosol. S-methylmethionine homocysteine transmethylase (EC 2.1.1.10), encoded by 1130798_._3_._peg_._137.
Subsystem: L-methionine salvage from L-homocysteine

- ATP + DMAPP <-> PPi + H+ + Isopentenyl-ATP in the cytosol. 2-Isopentenyl-diphosphate:ATP delta2-isopentenyltransferase (EC 2.5.1.-, 2.5.1.112), encoded by 1130798_._3_._peg_._967.
- ADP + DMAPP <-> PPi + H+ + Isopentenyl-ADP in the cytosol. 2-Isopentenyl-diphosphate:ADP delta2-isopentenyltransferase (EC 2.5.1.-, 2.5.1.112), encoded by 1130798_._3_._peg_._967.
Subsystem: Zeatin biosynthesis

- PRPP + 5-FU <-> PPi + 5-Fluorouridine monophosphate in the cytosol. 5-fluorouridine monophosphate:diphosphate phospho-alpha-D-ribosyl-transferase (EC 2.4.2.10), encoded by 1130798_._3_._peg_._239.
- H2O + H+ + 5'-Deoxy-5-fluorocytidine <-> NH3 + Doxifluridine in the cytosol. 5'-deoxy-5-fluorocytidine aminohydrolase (EC 3.5.4.5), encoded by 1130798_._3_._peg_._462.
Subsystem: Drug metabolism - other enzymes

- CO2 + 2-Oxobutyrate <-> H+ + Methyloxaloacetate in the cytosol. methyloxaloacetate carboxy-lyase (2-oxobutanoate-forming) (EC 4.1.1.3), encoded by 1130798_._3_._peg_._106.
Subsystem: C5-Branched dibasic acid metabolism

- O2 + 2 p-hydroxyphenylpyruvate <-> 2 CO2 + 2 4-Hydroxyphenylacetate in the cytosol. 4-Hydroxyphenylpyruvate:oxygen oxidoreductase (decarboxylating) (EC 1.2.3.13), encoded by 1130798_._3_._peg_._681.
- NAD + 3,4-Dihydroxyphenylethyleneglycol <-> NADH + H+ + 3,4-Dihydroxymandelaldehyde in the cytosol. 3,4-Dihydroxyphenylethyleneglycol:NAD+ oxidoreductase (EC 1.1.1.1), encoded by 1130798_._3_._peg_._1346 or 1130798_._3_._peg_._1497 or 1130798_._3_._peg_._1552 or 1130798_._3_._peg_._1853.
Subsystem: Tyrosine metabolism

- ATP + Sedoheptulose7-phosphate <-> ADP + H+ + Sedoheptulose 1,7-bisphosphate in the cytosol. ATP:Sedoheptulose 7-phosphate 1-phosphotransferase (EC 2.7.1.11), encoded by 1130798_._3_._peg_._1504 or 1130798_._3_._peg_._987.
Subsystem: sedoheptulose bisphosphate bypass

- NADP + D-glucose-6-phosphate <-> NADPH + H+ + 6-phospho-D-glucono-1-5-lactone in the cytosol. D-glucose-6-phosphate:NADP+ 1-oxidoreductase (EC 1.1.1.363, 1.1.1.49), encoded by 1130798_._3_._peg_._1670.
Subsystem: pentose phosphate pathway (oxidative branch) I

- 3 S-Adenosyl-L-methionine <-> 4 H+ + 3 5-Methylthioadenosine + Nicotianamine in the cytosol. S-adenosyl-L-methionine:S-adenosyl-L-methionine 3-amino-3-carboxypropyltransferase (EC 2.5.1.43), encoded by 1130798_._3_._peg_._451.
Subsystem: 2'-deoxymugineic acid phytosiderophore biosynthesis

- D-Arabinonate <-> H2O + 2-Dehydro-3-deoxy-D-xylonate in the cytosol. D-Arabinonate hydro-lyase (EC 4.2.1.5), encoded by 1130798_._3_._peg_._1500 or 1130798_._3_._peg_._55.
Subsystem: superpathway of pentose and pentitol degradation

- UDP-N-acetyl-D-mannosamine + Undecaprenyl diphospho N-acetyl-glucosamine -> UDP + N-Acetyl-beta-D-mannosaminyl-1,4-N-acetyl-D- glucosaminyldiphosphoundecaprenol in the cytosol. UDP-N-acetyl-D-mannosamine:N-acetyl-beta-D-glucosaminyldiphosphoundecaprenol beta-1,4-N-acetylmannosaminyltransferase (EC 2.4.1.187), no gene assigned.
Subsystem: poly(ribitol phosphate) wall teichoic acid biosynthesis I (B. subtilis)

- NAD + CoA + 3MOP -> NADH + CO2 + 2-Methylbutyryl-CoA in the cytosol. (S)-3-methyl-2-oxopentanoate:NAD+ 2-oxidoreductase (CoA-methylbutanoylating) (EC 1.2.1.-, 1.2.1.25), no gene assigned.
Subsystem: L-isoleucine degradation I

- UDP-N-acetylglucosamine + Undecaprenylphosphate -> UMP + Undecaprenyl diphospho N-acetyl-glucosamine in the cytosol. UDP-N-acetyl-D-glucosamine:undecaprenyl-phosphate N-acetyl-D-glucosamine phosphotransferase (EC 2.7.8.33), no gene assigned.
Subsystem: enterobacterial common antigen biosynthesis

- NAD + CoA + 4MOP -> NADH + CO2 + Isovaleryl-CoA in the cytosol. 4-methyl-2-oxopentanoate:NAD+ oxidoreductase (CoA-mehtylpropanoylating) (EC 1.2.1.25), no gene assigned.
Subsystem: L-leucine degradation I

- 2-Oxoglutarate + H+ -> CO2 + 4-Oxobutanoate in the cytosol. 2-Oxoglutarate carboxy-lyase (EC 4.1.1.71), no gene assigned.
Subsystem: TCA cycle IV (2-oxoglutarate decarboxylase)